Polycyclic aromatic hydrocarbon degradation in Pseudomonas aeruginosa B136-33
Subsystem of Path2Models BMID000000142594, a genome-scale metabolic model of Pseudomonas aeruginosa B136-33. It holds 1 reaction and 2 genes.
The model assigns no subsystems; reactions are grouped by the KEGG pathway of their KEGG reaction, so a group may be only a fragment of its pathway. Arrows are two-way because the pipeline did not curate directions.

- 2 H(+) + 3-carboxy-cis,cis-muconate(3-) ⇌ 3,4-dihydroxybenzoate + dioxygen in the intracellular. Protocatechuate:oxygen 3,4-oxidoreductase (decyclizing) (EC 1.13.11.3), encoded by G655_00780 or G655_00785.

Genes: G655_00780, G655_00785